filtered-Reactions.tbl (DriesClose/Validation-PaRMMoSaHN): pyrimidine deoxyribonucleotides de novo biosynthesis II
Organism: an organism or community that the file does not name
23 reactions and 5 genes.

1. NAD+ phosphohydrolase (rxn00076_c0), EC 3.6.1.23, 3.6.1.9, 3.6.1.19
   H2O + NAD => 2 H+ + AMP + Nicotinamide ribonucleotide  (cytosol)
   Genes: EABAIN_01070

2. FAD nucleotidohydrolase (rxn00121_c0), EC 3.6.1.23, 3.6.1.9, 3.6.1.19
   H2O + FAD => 2 H+ + AMP + FMN  (cytosol)
   Genes: EABAIN_01070

3. TMDSf (rxn11007_c0), EC 2.1.1.45
   5-10-Methylenetetrahydrofolate + dUMP + FMNH2 <=> H+ + FMN + Tetrahydrofolate + dTMP  (cytosol)
   Genes: EABAIN_07955

4. ATP:dTMP phosphotransferase (rxn01513_c0), EC 2.7.4.12, 2.7.4.13, 2.7.4.9
   H+ + ATP + dTMP <=> ADP + dTDP  (cytosol)
   Genes: EABAIN_02195 or EABAIN_10615

5. UDP-glucose glucophosphohydrolase (rxn00212_c0), EC 3.6.1.23, 3.6.1.9, 3.6.1.19
   H2O + UDP-glucose => 2 H+ + UMP + Glucose-1-phosphate  (cytosol)
   Genes: EABAIN_01070

6. GTP diphosphohydrolase (diphosphate-forming) (rxn00301_c0), EC 3.6.1.23, 3.6.1.9, 3.6.1.19
   H2O + GTP => PPi + 2 H+ + GMP  (cytosol)
   Genes: EABAIN_01070

7. 3'-phosphoadenylyl-sulfate sulfohydrolase (rxn00359_c0), EC 3.6.1.23, 3.6.1.9, 3.6.1.19
   H2O + 3-phosphoadenylylsulfate => 2 H+ + Adenosine 3-5-bisphosphate + Sulfate  (cytosol)
   Genes: EABAIN_01070

8. Uridine triphosphate pyrophosphohydrolase (rxn00463_c0), EC 3.6.1.23, 3.6.1.9, 3.6.1.19
   H2O + UTP => PPi + 2 H+ + UMP  (cytosol)
   Genes: EABAIN_01070

9. Inosine 5'-triphosphate pyrophosphohydrolase (rxn00514_c0), EC 3.6.1.23, 3.6.1.9, 3.6.1.19
   H2O + ITP => PPi + 2 H+ + IMP  (cytosol)
   Genes: EABAIN_01070

10. XTP pyrophosphohydrolase (rxn01962_c0), EC 3.6.1.23, 3.6.1.9, 3.6.1.19
   H2O + XTP => PPi + 2 H+ + XMP  (cytosol)
   Genes: EABAIN_01070

11. Deamino-NAD+ nucleotidohydrolase (rxn02154_c0), EC 3.6.1.23, 3.6.1.9, 3.6.1.19
   H2O + Deamido-NAD => 2 H+ + AMP + Nicotinate ribonucleotide  (cytosol)
   Genes: EABAIN_01070

12. Dephospho-CoA nucleotidohydrolase (rxn02176_c0), EC 3.6.1.23, 3.6.1.9, 3.6.1.19
   H2O + Dephospho-CoA => 2 H+ + AMP + Phosphopantetheine  (cytosol)
   Genes: EABAIN_01070

13. 2'-Deoxyinosine-5'-triphosphate pyrophosphohydrolase (rxn02518_c0), EC 3.6.1.23, 3.6.1.9, 3.6.1.19
   H2O + dITP => PPi + 2 H+ + dIMP  (cytosol)
   Genes: EABAIN_01070

14. Dinucleotide nucleotidohydrolase (rxn05763_c0), EC 3.6.1.23, 3.6.1.9, 3.6.1.19
   H2O + Dinucleotide => 2 Mononucleotide  (cytosol)
   Genes: EABAIN_01070

15. inosine triphosphate pyrophosphatase (rxn11771_c0), EC 3.6.1.23, 3.6.1.9, 3.6.1.19
   H2O + 6-Thioinosine-5'-triphosphate => PPi + H+ + 6-Thioinosine 5'-monophosphate  (cytosol)
   Genes: EABAIN_01070

16. Anaerobic Adenosine desoxribonucleotide-triphosphate reductase (rxn90013_c0), EC 1.1.98.6
   H+ + ATP + Formate => H2O + CO2 + dATP  (cytosol)
   Genes: EABAIN_01565

17. Anaerobic Cytosine desoxribonucleotide-triphosphate reductase (rxn90014_c0), EC 1.1.98.6
   H+ + Formate + CTP => H2O + CO2 + dCTP  (cytosol)
   Genes: EABAIN_01565

18. Anaerobic Guanine desoxribonucleotide-triphosphate reductase (rxn90015_c0), EC 1.1.98.6
   H+ + Formate + GTP => H2O + CO2 + dGTP  (cytosol)
   Genes: EABAIN_01565

19. 2'-Deoxyguanosine 5'-triphosphate diphosphohydrolase (rxn01351_c0), EC 3.6.1.23, 3.6.1.9, 3.6.1.19
   H2O + dGTP => PPi + 2 H+ + dGMP  (cytosol)
   Genes: EABAIN_01070

20. Anaerobic Uridine desoxribonucleotide-triphosphate reductase (rxn90016_c0), EC 1.1.98.6
   H+ + UTP + Formate => H2O + CO2 + dUTP  (cytosol)
   Genes: EABAIN_01565

21. dUTP nucleotidohydrolase (rxn01519_c0), EC 3.6.1.23, 3.6.1.9, 3.6.1.19
   H2O + dUTP => PPi + 2 H+ + dUMP  (cytosol)
   Genes: EABAIN_01070

22. ATP:dUMP phosphotransferase (rxn01517_c0), EC 2.7.4.12, 2.7.4.13, 2.7.4.9
   H+ + ATP + dUMP <=> ADP + dUDP  (cytosol)
   Genes: EABAIN_02195

23. 5,10-Methylenetetrahydrofolate:dUMP C-methyltransferase (rxn01520_c0), EC 2.1.1.45
   5-10-Methylenetetrahydrofolate + dUMP => Dihydrofolate + dTMP  (cytosol)
   Genes: EABAIN_07955

Genes: EABAIN_01070, EABAIN_02195, EABAIN_10615, EABAIN_07955, EABAIN_01565